m9-EX_fru_e:1.32Context_Model (extrevaro/e-merlin): Cofactor and Prosthetic Group Biosynthesis, FeS clusters metabolism
Organism: Pseudomonas putida KT2440
3 reactions and 5 genes.
The model file names no subsystems; reactions are grouped by the subsystem or pathway that their identifiers have in BiGG, VMH, KEGG or MetaCyc, so a group may be only a fragment of its pathway.

1. ISC 2Fe 2S Synthesis (I2FE2SSfdx)
   2 Ferredoxin oxided form 2Fe 2S + 2 Fe2+ + 2 IscS with bound sulfur + IscU scaffold protein -> 2 Ferredoxin oxided form 2Fe 2S + 4 H+ + 2 IscS sulfur acceptor protein + IscU with bound [2Fe-2S] cluster  (cytosol)
   Genes: (PP_0842 and PP_0843 and PP_0844 and PP_0847) or (PP_0843 and PP_0844 and PP_0847 and PP_2435)

2. ISC 2Fe 2S Synthesis II (I2FE2SS2fdx)
   2 Ferredoxin oxided form 2Fe 2S + 2 Fe2+ + 2 IscS with bound sulfur + IscU with bound [2Fe-2S] cluster -> 2 Ferredoxin oxided form 2Fe 2S + 4 H+ + 2 IscS sulfur acceptor protein + IscU with two bound [2Fe-2S] clusters  (cytosol)
   Genes: (PP_0842 and PP_0843 and PP_0844 and PP_0847) or (PP_0843 and PP_0844 and PP_0847 and PP_2435)

3. ISC 4Fe 4S Reduction (I4FE4SRfdx)
   2 Ferredoxin oxided form 2Fe 2S + 4 H+ + IscU with two bound [2Fe-2S] clusters -> 2 Ferredoxin oxided form 2Fe 2S + IscU with bound [4Fe-4S] cluster  (cytosol)
   Genes: PP_0843 and PP_0847